A KEGG organism pathway
Organism: Paenibacillus sp. 32O-W (Prokaryotes > Bacteria > Bacilli > Paenibacillus)
Derived from the reference map by orthology, which does not show that the pathway is active here.

[Reactions]
1-Hydroxymethylnaphthalene => 1-Naphthaldehyde. 1-Hydroxymethylnaphthalene + NAD+ <=> 1-Naphthaldehyde + NADH + H+ (R06917, EC 1.1.1.1). Catalysed by acetaldehyde dehydrogenase / alcohol dehydrogenase: IJ21_27270.
(2-Naphthyl)methanol => 2-Naphthaldehyde. (2-Naphthyl)methanol + NAD+ <=> 2-Naphthaldehyde + NADH + H+ (R06927, EC 1.1.1.1). Catalysed by acetaldehyde dehydrogenase / alcohol dehydrogenase: IJ21_27270.

This pathway is Naphthalene degradation - Paenibacillus sp. 32O-W.
KEGG pathway pow00626
Class: Metabolism > Xenobiotics biodegradation and metabolism
